A KEGG organism pathway
Organism: Demequina sediminis (Prokaryotes > Bacteria > Actinomycetota > Demequina)
Genes are placed on KEGG's reference pathway by orthology. The organism may not use every step.
Only part of this genome's gene assignments is listed here.

Reaction sequence 1
Step 1: UMP <=> UDP. ATP + UMP <=> ADP + UDP (R00158, EC 2.7.4.22). Catalysed by uridylate kinase: pyrH (GCM25873_12320).
Step 2: UDP <=> UTP. ATP + UDP <=> ADP + UTP (R00156, EC 2.7.4.6). Catalysed by nucleoside-diphosphate kinase: ndk (GCM25873_12730).
Step 3: UTP => CTP. ATP + UTP + Ammonia <=> ADP + Orthophosphate + CTP (R00571, EC 6.3.4.2). Catalysed by CTP synthase: pyrG (GCM25873_10410). Alternatively: ATP + UTP + L-Glutamine + H2O <=> ADP + Orthophosphate + CTP + L-Glutamate (R00573, EC 6.3.4.2). Catalysed by CTP synthase: pyrG.
Step 4: CTP <=> CDP. ATP + CDP <=> ADP + CTP (R00570, EC 2.7.4.6). Catalysed by nucleoside-diphosphate kinase: ndk.

Reaction sequence 2 (genes listed for only part of it)
Step 1: Pantothenate => D-4'-Phosphopantothenate. ATP + Pantothenate <=> ADP + D-4'-Phosphopantothenate (R03018, EC 2.7.1.33). Catalysed by type I pantothenate kinase: coaA (GCM25873_26620).
Step 2: D-4'-Phosphopantothenate => (R)-4'-Phosphopantothenoyl-L-cysteine. CTP + D-4'-Phosphopantothenate + L-Cysteine <=> CMP + Diphosphate + (R)-4'-Phosphopantothenoyl-L-cysteine (R04231, EC 6.3.2.5). Catalysed by phosphopantothenoylcysteine decarboxylase / phosphopantothenate---cysteine ligase: GCM25873_07750.
Step 3: (R)-4'-Phosphopantothenoyl-L-cysteine => Pantetheine 4'-phosphate. (R)-4'-Phosphopantothenoyl-L-cysteine <=> Pantetheine 4'-phosphate + CO2 (R03269, EC 4.1.1.36). Catalysed by phosphopantothenoylcysteine decarboxylase / phosphopantothenate---cysteine ligase: GCM25873_07750.
Step 4: Pantetheine 4'-phosphate => Dephospho-CoA. ATP + Pantetheine 4'-phosphate <=> Diphosphate + Dephospho-CoA (R03035, EC 2.7.7.3). Catalysed by pantetheine-phosphate adenylyltransferase: GCM25873_03220.
Step 5: Dephospho-CoA => CoA. Reaction R00130.

Reaction sequence 3
Step 1: Octanoyl-[acp] => [Lipoyl-carrier protein E2]-N6-octanoyl-L-lysine. Octanoyl-[acp] + Lipoyl-carrier protein E2 <=> [Lipoyl-carrier protein E2]-N6-octanoyl-L-lysine + Acyl-carrier protein (R12427, EC 2.3.1.181). Catalysed by lipoyl(octanoyl) transferase: lipB (GCM25873_05850).
Step 2: [Lipoyl-carrier protein E2]-N6-octanoyl-L-lysine => Enzyme N6-(dihydrolipoyl)lysine. [Lipoyl-carrier protein E2]-N6-octanoyl-L-lysine + [Fe-S] cluster scaffold protein carrying a [4Fe-4S]2+ cluster + 2 S-Adenosyl-L-methionine + 2 Reduced [2Fe-2S] ferredoxin + 8 H+ <=> Enzyme N6-(dihydrolipoyl)lysine + [Fe-S] cluster scaffold protein + 2 Hydrogen sulfide + 4 Fe2+ + 2 L-Methionine + 2 5'-Deoxyadenosine + 2 Oxidized [2Fe-2S] ferredoxin (R12423, EC 2.8.1.8). Catalysed by lipoyl synthase: lipA (GCM25873_05840).
Step 3: From the substrate of step 1: Octanoyl-[acp] => [Glycine cleavage system H]-N6-octanoyl-L-lysine. Octanoyl-[acp] + Glycine cleavage system H <=> [Glycine cleavage system H]-N6-octanoyl-L-lysine + Acyl-carrier protein (R12428, EC 2.3.1.181). Catalysed by lipoyl(octanoyl) transferase: lipB.
Step 4: [Glycine cleavage system H]-N6-octanoyl-L-lysine => Dihydrolipoylprotein. [Glycine cleavage system H]-N6-octanoyl-L-lysine + [Fe-S] cluster scaffold protein carrying a [4Fe-4S]2+ cluster + 2 S-Adenosyl-L-methionine + 2 Reduced [2Fe-2S] ferredoxin + 8 H+ <=> Dihydrolipoylprotein + [Fe-S] cluster scaffold protein + 2 Hydrogen sulfide + 4 Fe2+ + 2 L-Methionine + 2 5'-Deoxyadenosine + 2 Oxidized [2Fe-2S] ferredoxin (R12424, EC 2.8.1.8). Catalysed by lipoyl synthase: lipA.

Reaction sequence 4 (genes listed for only part of it)
Step 1: IMP => N6-(1,2-Dicarboxyethyl)-AMP. GTP + IMP + L-Aspartate <=> GDP + Orthophosphate + N6-(1,2-Dicarboxyethyl)-AMP (R01135, EC 6.3.4.4). Catalysed by adenylosuccinate synthase: purA (GCM25873_20240).
Step 2: N6-(1,2-Dicarboxyethyl)-AMP => AMP. Reaction R01083.
Step 3: AMP => ADP. ATP + AMP <=> 2 ADP (R00127, EC 2.7.4.3). Catalysed by adenylate kinase: adk (GCM25873_26450).
Step 4: ADP => ATP. ATP + NDP <=> ADP + Nucleoside triphosphate (R00331, EC 2.7.4.6). Catalysed by nucleoside-diphosphate kinase: ndk.

Reaction sequence 5
Step 1: L-Glutamine => Carbamoyl phosphate. 2 ATP + L-Glutamine + HCO3- + H2O <=> 2 ADP + Orthophosphate + L-Glutamate + Carbamoyl phosphate (R00575, EC 6.3.5.5). Catalysed by carbamoyl-phosphate synthase large subunit: carB (GCM25873_07700); carbamoyl-phosphate synthase small subunit: carA (GCM25873_07690).
Step 2: Carbamoyl phosphate => N-Carbamoyl-L-aspartate. Carbamoyl phosphate + L-Aspartate <=> Orthophosphate + N-Carbamoyl-L-aspartate (R01397, EC 2.1.3.2). Catalysed by aspartate carbamoyltransferase catalytic subunit: pyrB (GCM25873_07670).
Step 3: N-Carbamoyl-L-aspartate => (S)-Dihydroorotate. (S)-Dihydroorotate + H2O <=> N-Carbamoyl-L-aspartate (R01993, EC 3.5.2.3). Catalysed by dihydroorotase: pyrC (GCM25873_07680).
Step 4: (S)-Dihydroorotate => Orotate. (S)-Dihydroorotate + Quinone <=> Orotate + Hydroquinone (R01868, EC 1.3.5.2). Catalysed by dihydroorotate dehydrogenase: pyrD (GCM25873_06020).
Step 5: Orotate + 5-Phospho-alpha-D-ribose 1-diphosphate => Orotidine 5'-phosphate. Orotidine 5'-phosphate + Diphosphate <=> Orotate + 5-Phospho-alpha-D-ribose 1-diphosphate (R01870, EC 2.4.2.10). Catalysed by orotate phosphoribosyltransferase: pyrE (GCM25873_20320).
Step 6: Orotidine 5'-phosphate => UMP. Orotidine 5'-phosphate <=> UMP + CO2 (R00965, EC 4.1.1.23). Catalysed by orotidine-5'-phosphate decarboxylase: pyrF (GCM25873_07710).

Reaction sequence 6 (genes listed for only part of it)
Step 1: Chorismate <=> Isochorismate (R01717, EC 5.4.4.2). Catalysed by menaquinone-specific isochorismate synthase: GCM25873_25360.
Step 2: Isochorismate => 2-Succinyl-5-enolpyruvyl-6-hydroxy-3-cyclohexene-1-carboxylate. Isochorismate + 2-Oxoglutarate <=> 2-Succinyl-5-enolpyruvyl-6-hydroxy-3-cyclohexene-1-carboxylate + CO2 (R08165, EC 2.2.1.9). Catalysed by 2-succinyl-5-enolpyruvyl-6-hydroxy-3-cyclohexene-1-carboxylate synthase: menD (GCM25873_25350).
Step 3: 2-Succinyl-5-enolpyruvyl-6-hydroxy-3-cyclohexene-1-carboxylate => (1R,6R)-6-Hydroxy-2-succinylcyclohexa-2,4-diene-1-carboxylate. Reaction R08166.
Step 4: (1R,6R)-6-Hydroxy-2-succinylcyclohexa-2,4-diene-1-carboxylate => 2-Succinylbenzoate. 2-Succinylbenzoate + H2O <=> (1R,6R)-6-Hydroxy-2-succinylcyclohexa-2,4-diene-1-carboxylate (R04031, EC 4.2.1.113). Catalysed by o-succinylbenzoate synthase: GCM25873_25340.
Step 5: 2-Succinylbenzoate => 2-Succinylbenzoyl-CoA. ATP + 2-Succinylbenzoate + CoA <=> AMP + Diphosphate + 2-Succinylbenzoyl-CoA (R04030, EC 6.2.1.26). Catalysed by o-succinylbenzoate---CoA ligase: menE (GCM25873_24790).
Step 6: 2-Succinylbenzoyl-CoA => 1,4-Dihydroxy-2-naphthoyl-CoA. 2-Succinylbenzoyl-CoA <=> 1,4-Dihydroxy-2-naphthoyl-CoA + H2O (R07263, EC 4.1.3.36). Catalysed by naphthoate synthase: GCM25873_25310.
Step 7: 1,4-Dihydroxy-2-naphthoyl-CoA => 1,4-Dihydroxy-2-naphthoate. Reaction R07262.
Step 8: 1,4-Dihydroxy-2-naphthoate + all-trans-Polyprenyl diphosphate => Demethylmenaquinol. all-trans-Polyprenyl diphosphate + 1,4-Dihydroxy-2-naphthoate <=> Demethylmenaquinol + Diphosphate + CO2 (R10757, EC 2.5.1.74). Catalysed by 1,4-dihydroxy-2-naphthoate polyprenyltransferase: menA (GCM25873_24780).
Step 9: Demethylmenaquinol => Menaquinol. Reaction R09736.

Reaction sequence 7 (genes listed for only part of it)
Step 1: L-Glutamyl-tRNA(Glu) => (S)-4-Amino-5-oxopentanoate. Reaction R04109.
Step 2: (S)-4-Amino-5-oxopentanoate => 5-Aminolevulinate. Reaction R02272.
Step 3: 5-Aminolevulinate => Porphobilinogen. Reaction R00036.
Step 4: Porphobilinogen => Hydroxymethylbilane. 4 Porphobilinogen + H2O <=> Hydroxymethylbilane + 4 Ammonia (R00084, EC 2.5.1.61). Catalysed by hydroxymethylbilane synthase: hemC1 (GCM25873_04050).
Step 5: Hydroxymethylbilane => Uroporphyrinogen III. Hydroxymethylbilane <=> Uroporphyrinogen III + H2O (R03165, EC 4.2.1.75). Catalysed by uroporphyrinogen-III synthase: GCM25873_04170.
Step 6: Uroporphyrinogen III => Precorrin 2. 2 S-Adenosyl-L-methionine + Uroporphyrinogen III <=> 2 S-Adenosyl-L-homocysteine + Precorrin 2 (R03194, EC 2.1.1.107). Catalysed by uroporphyrin-III C-methyltransferase / precorrin-2 dehydrogenase / sirohydrochlorin ferrochelatase: cysG (GCM25873_04160).
Step 7: Precorrin 2 => Sirohydrochlorin. Precorrin 2 + NAD+ <=> Sirohydrochlorin + NADH + H+ (R03947, EC 1.3.1.76). Catalysed by uroporphyrin-III C-methyltransferase / precorrin-2 dehydrogenase / sirohydrochlorin ferrochelatase: cysG.
Step 8: Sirohydrochlorin => Siroheme. Siroheme + 2 H+ <=> Fe2+ + Sirohydrochlorin (R02864, EC 4.99.1.4). Catalysed by uroporphyrin-III C-methyltransferase / precorrin-2 dehydrogenase / sirohydrochlorin ferrochelatase: cysG.

Reaction sequence 8 (genes listed for only part of it)
Step 1: L-Aspartate => Iminoaspartate. L-Aspartate + Oxygen <=> Iminoaspartate + Hydrogen peroxide (R00481, EC 1.4.3.16). Catalysed by L-aspartate oxidase: nadB (GCM25873_17780).
Step 2: Iminoaspartate => Quinolinate. Quinolinate + 2 H2O + Orthophosphate <=> Iminoaspartate + Glycerone phosphate (R04292, EC 2.5.1.72). Catalysed by quinolinate synthase: nadA (GCM25873_06080).
Step 3: Quinolinate => Nicotinate D-ribonucleotide. Reaction R03348.
Step 4: Nicotinate D-ribonucleotide => Deamino-NAD+. ATP + Nicotinate D-ribonucleotide <=> Diphosphate + Deamino-NAD+ (R03005, EC 2.7.7.18). Catalysed by nicotinate-nucleotide adenylyltransferase: nadD (GCM25873_03420).
Step 5: Deamino-NAD+ => NAD+. ATP + Deamino-NAD+ + L-Glutamine + H2O <=> AMP + Diphosphate + NAD+ + L-Glutamate (R00257, EC 6.3.5.1). Catalysed by NAD+ synthase (glutamine-hydrolysing): nadE (GCM25873_05580).

Reaction sequence 9 (genes listed for only part of it)
Step 1: L-Valine <=> 3-Methyl-2-oxobutanoic acid. L-Valine + 2-Oxoglutarate <=> 3-Methyl-2-oxobutanoic acid + L-Glutamate (R01214, EC 2.6.1.42). Catalysed by branched-chain amino acid aminotransferase: ilvE_1 (GCM25873_02100).
Step 2: 3-Methyl-2-oxobutanoic acid => 2-Dehydropantoate. 5,10-Methylenetetrahydrofolate + 3-Methyl-2-oxobutanoic acid + H2O <=> Tetrahydrofolate + 2-Dehydropantoate (R01226, EC 2.1.2.11). Catalysed by 3-methyl-2-oxobutanoate hydroxymethyltransferase: panB (GCM25873_05570).
Step 3: 2-Dehydropantoate => (R)-Pantoate. Reaction R02472.
Step 4: New starting compound: L-Aspartate => beta-Alanine. L-Aspartate <=> beta-Alanine + CO2 (R00489, EC 4.1.1.11). Catalysed by aspartate 1-decarboxylase: panD (GCM25873_17790).
Step 5: (R)-Pantoate + beta-Alanine => Pantothenate. ATP + (R)-Pantoate + beta-Alanine <=> AMP + Diphosphate + Pantothenate (R02473, EC 6.3.2.1). Catalysed by pantoate--beta-alanine ligase: panC (GCM25873_17800).

Reaction sequence 10 (genes listed for only part of it)
Step 1: Tetrahydrofolate => 5,10-Methylenetetrahydrofolate. 5,10-Methylenetetrahydrofolate + Glycine + H2O <=> Tetrahydrofolate + L-Serine (R00945, EC 2.1.2.1). Catalysed by glycine hydroxymethyltransferase: glyA (GCM25873_27390).
Step 2: 5,10-Methylenetetrahydrofolate <=> 5,10-Methenyltetrahydrofolate. 5,10-Methylenetetrahydrofolate + NADP+ <=> 5,10-Methenyltetrahydrofolate + NADPH (R01220, EC 1.5.1.5). Catalysed by methylenetetrahydrofolate dehydrogenase (NADP+) / methenyltetrahydrofolate cyclohydrolase: folD (GCM25873_27400).
Step 3: 5,10-Methenyltetrahydrofolate <=> 10-Formyltetrahydrofolate. 5,10-Methenyltetrahydrofolate + H2O <=> 10-Formyltetrahydrofolate + H+ (R01655, EC 3.5.4.9). Catalysed by methylenetetrahydrofolate dehydrogenase (NADP+) / methenyltetrahydrofolate cyclohydrolase: folD.
Step 4: 10-Formyltetrahydrofolate => Tetrahydrofolate. Reaction R00943.

Further reactions
* L-Glutamate => L-Glutamyl-tRNA(Glu). tRNA(Glu) + L-Glutamate + ATP <=> L-Glutamyl-tRNA(Glu) + Diphosphate + AMP (R05578, EC 6.1.1.17). Catalysed by glutamyl-tRNA synthetase: gltX (GCM25873_02800).
* Protoporphyrin => Heme. Protoporphyrin + Fe2+ <=> Heme + 2 H+ (R00310, EC 4.98.1.1). Catalysed by protoporphyrin/coproporphyrin ferrochelatase: hemH (GCM25873_16400).
* 3-Ketoglutaryl-[acp] methyl ester => 3-Hydroxyglutaryl-[acp] methyl ester. 3-Ketoglutaryl-[acp] methyl ester + NADPH + H+ <=> 3-Hydroxyglutaryl-[acp] methyl ester + NADP+ (R10116, EC 1.1.1.100). Catalysed by 3-oxoacyl-[acyl-carrier protein] reductase: fabG (GCM25873_08540).
* 3-Ketopimeloyl-[acp] methyl ester => 3-Hydroxypimeloyl-[acp] methyl ester. 3-Ketopimeloyl-[acp] methyl ester + NADPH + H+ <=> 3-Hydroxypimeloyl-[acp] methyl ester + NADP+ (R10120, EC 1.1.1.100). Catalysed by 3-oxoacyl-[acyl-carrier protein] reductase: fabG.
* GTP => 2,5-Diamino-6-(5-phospho-D-ribosylamino)pyrimidin-4(3H)-one. GTP + 4 H2O <=> Formate + 2,5-Diamino-6-(5-phospho-D-ribosylamino)pyrimidin-4(3H)-one + 2 Orthophosphate (R00425, EC 3.5.4.25). Catalysed by GTP cyclohydrolase II: ribA (GCM25873_05680); 3,4-dihydroxy 2-butanone 4-phosphate synthase / GTP cyclohydrolase II: ribBA (GCM25873_07980).
* D-Ribulose 5-phosphate => L-3,4-Dihydroxybutan-2-one 4-phosphate. D-Ribulose 5-phosphate <=> L-3,4-Dihydroxybutan-2-one 4-phosphate + Formate (R07281, EC 4.1.99.12). Catalysed by 3,4-dihydroxy 2-butanone 4-phosphate synthase / GTP cyclohydrolase II: ribBA.
* 5-Amino-6-(1-D-ribitylamino)uracil + L-3,4-Dihydroxybutan-2-one 4-phosphate => 6,7-Dimethyl-8-(D-ribityl)lumazine. 5-Amino-6-(1-D-ribitylamino)uracil + L-3,4-Dihydroxybutan-2-one 4-phosphate <=> 6,7-Dimethyl-8-(D-ribityl)lumazine + 2 H2O + Orthophosphate (R04457, EC 2.5.1.78). Catalysed by 6,7-dimethyl-8-ribityllumazine synthase: ribH (GCM25873_07990).
* Riboflavin => FMN. ATP + Riboflavin <=> ADP + FMN (R00549, EC 2.7.1.26). Catalysed by riboflavin kinase / FMN adenylyltransferase: GCM25873_12130.
* FMN => FAD. ATP + FMN <=> Diphosphate + FAD (R00161, EC 2.7.7.2). Catalysed by riboflavin kinase / FMN adenylyltransferase: GCM25873_12130.
* Coproporphyrin III => Fe-coproporphyrin III. Fe-coproporphyrin III + 2 H+ <=> Coproporphyrin III + Fe2+ (R11329, EC 4.99.1.9). Catalysed by protoporphyrin/coproporphyrin ferrochelatase: hemH.
* 7,8-Dihydroneopterin => 6-(Hydroxymethyl)-7,8-dihydropterin. 7,8-Dihydroneopterin <=> Glycolaldehyde + 6-(Hydroxymethyl)-7,8-dihydropterin (R03504, EC 4.1.2.25). Catalysed by dihydroneopterin aldolase / 2-amino-4-hydroxy-6-hydroxymethyldihydropteridine diphosphokinase: GCM25873_17850.
* 6-(Hydroxymethyl)-7,8-dihydropterin => Dihydropteroate. 6-(Hydroxymethyl)-7,8-dihydropterin + 4-Aminobenzoate <=> Dihydropteroate + H2O (R03066, EC 2.5.1.15). Catalysed by dihydropteroate synthase: GCM25873_17860.
* 6-Hydroxymethyl-7,8-dihydropterin diphosphate => Dihydropteroate. 6-Hydroxymethyl-7,8-dihydropterin diphosphate + 4-Aminobenzoate <=> Diphosphate + Dihydropteroate (R03067, EC 2.5.1.15). Catalysed by dihydropteroate synthase: GCM25873_17860.
* Dihydropteroate => Dihydrofolate. ATP + Dihydropteroate + L-Glutamate <=> ADP + Orthophosphate + Dihydrofolate (R02237, EC 6.3.2.12, 6.3.2.17). Catalysed by dihydrofolate synthase / folylpolyglutamate synthase: GCM25873_12770, GCM25873_12800.
* Dihydrofolate <=> Tetrahydrofolate. Tetrahydrofolate + NAD+ <=> Dihydrofolate + NADH + H+ (R00936, EC 1.5.1.3). Catalysed by dihydrofolate reductase: GCM25873_11940.
* Dihydrofolate <=> Tetrahydrofolate. Tetrahydrofolate + NADP+ <=> Dihydrofolate + NADPH + H+ (R00939, EC 1.5.1.3). Catalysed by dihydrofolate reductase: GCM25873_11940.
* 2-Oxo-3-hydroxy-4-phosphobutanoate <=> O-Phospho-4-hydroxy-L-threonine. O-Phospho-4-hydroxy-L-threonine + 2-Oxoglutarate <=> 2-Oxo-3-hydroxy-4-phosphobutanoate + L-Glutamate (R05085, EC 2.6.1.52). Catalysed by phosphoserine aminotransferase: serC (GCM25873_17360).
* GTP => (8S)-3',8-Cyclo-7,8-dihydroguanosine 5'-triphosphate. GTP + S-Adenosyl-L-methionine + Reduced acceptor <=> (8S)-3',8-Cyclo-7,8-dihydroguanosine 5'-triphosphate + 5'-Deoxyadenosine + L-Methionine + Acceptor (R09394, EC 4.1.99.22). Catalysed by GTP 3',8-cyclase: moaA (GCM25873_04280).
* Precursor Z => Molybdopterin. Precursor Z + 2 Thiocarboxy-[sulfur-carrier protein] <=> Molybdopterin + 2 Sulfur-carrier protein (R09395, EC 2.8.1.12). Catalysed by molybdopterin synthase catalytic subunit: moaE2 (GCM25873_04290).
* Adenylated molybdopterin => Molybdoenzyme molybdenum cofactor. Adenylated molybdopterin + Molybdate <=> Molybdoenzyme molybdenum cofactor + AMP + H2O (R09735, EC 2.10.1.1). Catalysed by molybdopterin molybdotransferase: GCM25873_04200, moeA (GCM25873_17180).
* D-Ribose 5-phosphate + D-Glyceraldehyde 3-phosphate + L-Glutamine => Pyridoxal phosphate. D-Ribose 5-phosphate + D-Glyceraldehyde 3-phosphate + L-Glutamine <=> Pyridoxal phosphate + L-Glutamate + 3 H2O + Orthophosphate (R10089, EC 4.3.3.6). Catalysed by pyridoxal 5'-phosphate synthase pdxS subunit: pdxS (GCM25873_07140); pyridoxal 5'-phosphate synthase pdxT subunit: pdxT (GCM25873_07160).
* Chorismate => 4-Amino-4-deoxychorismate. Chorismate + L-Glutamine <=> 4-Amino-4-deoxychorismate + L-Glutamate (R01716, EC 2.6.1.85). Catalysed by para-aminobenzoate synthetase component II: GCM25873_21470; para-aminobenzoate synthetase component I: GCM25873_06970.
* 4-Amino-4-deoxychorismate => 4-Aminobenzoate. 4-Amino-4-deoxychorismate <=> 4-Aminobenzoate + Pyruvate (R05553, EC 4.1.3.38). Catalysed by 4-amino-4-deoxychorismate lyase: pabC (GCM25873_12810).
* GTP => 7,8-Dihydroneopterin 3'-triphosphate. GTP + H2O <=> 7,8-Dihydroneopterin 3'-triphosphate + Formate (R00424, EC 3.5.4.16). Catalysed by GTP cyclohydrolase IA: folE (GCM25873_17870).
* Dihydrofolate <=> Folate. Dihydrofolate + NAD+ <=> Folate + NADH + H+ (R02235, EC 1.5.1.3). Catalysed by dihydrofolate reductase: GCM25873_11940.
* Folate => Tetrahydrofolate. Tetrahydrofolate + 2 NAD+ <=> Folate + 2 NADH + 2 H+ (R00937, EC 1.5.1.3). Catalysed by dihydrofolate reductase: GCM25873_11940.
* Tetrahydrofolate <=> THF-L-glutamate. ATP + Tetrahydrofolate + L-Glutamate <=> ADP + Orthophosphate + THF-L-glutamate (R00942, EC 6.3.2.17). Catalysed by dihydrofolate synthase / folylpolyglutamate synthase: GCM25873_12770, GCM25873_12800.
* Folate => Tetrahydrofolate. Tetrahydrofolate + 2 NADP+ <=> Folate + 2 NADPH + 2 H+ (R00940, EC 1.5.1.3). Catalysed by dihydrofolate reductase: GCM25873_11940.
* Dihydrofolate <=> Folate. Dihydrofolate + NADP+ <=> Folate + NADPH + H+ (R02236, EC 1.5.1.3). Catalysed by dihydrofolate reductase: GCM25873_11940.
* Enzyme N6-(dihydrolipoyl)lysine <=> Enzyme N6-(lipoyl)lysine. Enzyme N6-(dihydrolipoyl)lysine + NAD+ <=> Enzyme N6-(lipoyl)lysine + NADH + H+ (R07618, EC 1.8.1.4). Catalysed by dihydrolipoyl dehydrogenase: pdhD (GCM25873_05910).
* L-Methionine => S-Adenosyl-L-methionine. Orthophosphate + Diphosphate + S-Adenosyl-L-methionine <=> ATP + L-Methionine + H2O (R00177, EC 2.5.1.6). Catalysed by S-adenosylmethionine synthetase: metK (GCM25873_07760).
* Octanoic acid => [Lipoyl-carrier protein E2]-N6-octanoyl-L-lysine. ATP + Octanoic acid + Lipoyl-carrier protein E2 <=> [Lipoyl-carrier protein E2]-N6-octanoyl-L-lysine + AMP + Diphosphate (R12429, EC 6.3.1.20). Catalysed by lipoate---protein ligase: GCM25873_02620.
* 7,8-Dihydrobiopterin => Tetrahydrobiopterin. Tetrahydrobiopterin + NADP+ <=> 7,8-Dihydrobiopterin + NADPH + H+ (R11765, EC 1.5.1.3). Catalysed by dihydrofolate reductase: GCM25873_11940.
* THF-polyglutamate <=> THF-polyglutamate. ATP + THF-polyglutamate(n) + L-Glutamate <=> ADP + Orthophosphate + THF-polyglutamate(n+1) (R04241, EC 6.3.2.17). Catalysed by dihydrofolate synthase / folylpolyglutamate synthase: GCM25873_12770, GCM25873_12800.

This pathway is Biosynthesis of cofactors - Demequina sediminis.
KEGG pathway dss01240
Class: Pathway map

Modules complete in this genome
* Adenine ribonucleotide biosynthesis, IMP => ADP,ATP (M00049)
* Pyrimidine ribonucleotide biosynthesis, UMP => UDP/UTP,CDP/CTP (M00052)
* Coenzyme A biosynthesis, pantothenate => CoA (M00120)
* Lipoic acid biosynthesis, plants and bacteria, octanoyl-ACP => dihydrolipoyl-E2/H (M00881)
* Pyridoxal phosphate biosynthesis, R5P + glyceraldehyde-3P + glutamine => pyridoxal-P (M00916)
